One subsystem of AGORA2 Aggregatibacter aphrophilus ATCC 33389, a genome-scale metabolic model of Aggregatibacter aphrophilus ATCC 33389, version 2.01: 12 reactions and 14 genes.

reaction | equation | compartment | EC | gene rule | PMID
3,4-Dihydroxy-2-butanone-4-phosphate synthase | D-ribulose 5-phosphate(2-) => 3,4-dihydroxy-2-butanone 4-phosphate + Formate + proton | cytosol | 4.1.99.12 | ATCC33389_RS03820 and (ribA [WP_005700313.1] or ATCC33389_RS01120) | -
riboflavin synthase | 4-(1-D-Ribitylamino)-5-aminouracil + 3,4-dihydroxy-2-butanone 4-phosphate => 6,7-Dimethyl-8-(1-D-ribityl)lumazine + 2 Water + hydrogenphosphate | cytosol | 2.5.1.9 | ATCC33389_RS01380 or ribH [WP_005703060.1] | -
riboflavin synthase | 2 6,7-Dimethyl-8-(1-D-ribityl)lumazine => 4-(1-D-Ribitylamino)-5-aminouracil + Riboflavin | cytosol | 2.5.1.9 | ATCC33389_RS02390 | -
Riboflavin Kinase | ATP + Riboflavin => ADP + FMN + proton | cytosol | 2.7.1.26 | ATCC33389_RS10310 and ATCC33389_RS10310 | -
FMN Adenylyltransferase | ATP + FMN + proton => Flavin adenine dinucleotide oxidized + Diphosphate | cytosol | 2.7.7.2 | ATCC33389_RS10310 and ATCC33389_RS10310 | -
Ferroxidase | 4 Fe2+ + 4 proton + O2 => 4 Fe3+ + 2 Water | cytosol | 1.16.3.1 | ATCC33389_RS05350 | -
GTP cyclohydrolase II | GTP + 3 Water => 2,5-Diamino-6-hydroxy-4-(5-phosphoribosylamino)-pyrimidine + Formate + 2 proton + Diphosphate | cytosol | 3.5.4.25 | ribA [WP_005700313.1] or ATCC33389_RS01120 | -
diaminohydroxyphosphoribosylaminopyrimidine deaminase | 2,5-Diamino-6-hydroxy-4-(5-phosphoribosylamino)-pyrimidine + Water + proton => 5-Amino-6-(5-phosphoribosylamino)uracil + Ammonium | cytosol | 3.5.4.26 | ATCC33389_RS05945 and ATCC33389_RS05945 | -
5-amino-6-(5-phosphoribosylamino)uracil reductase | 5-Amino-6-(5-phosphoribosylamino)uracil + proton + Nicotinamide adenine dinucleotide phosphate - reduced => 5-Amino-6-(5-phosphoribitylamino)uracil + Nicotinamide adenine dinucleotide phosphate | cytosol | 1.1.1.193 | ATCC33389_RS05945 or ATCC33389_RS05945 | -
pyrimidine phosphatase | 5-Amino-6-(5-phosphoribitylamino)uracil + Water => 4-(1-D-Ribitylamino)-5-aminouracil + hydrogenphosphate | cytosol | 3.1.3.- | - | -
GTP diphosphokinase | ATP + GTP => AMP + Guanosine 3-diphosphate 5-triphosphate + proton | cytosol | 2.7.6.5 | ATCC33389_RS00535 or ATCC33389_RS08630 | -
5-Nucleotidase (dTMP) | Water + NMN => hydrogenphosphate + N-Ribosylnicotinamide | cytosol | 3.1.3.35, 3.1.3.5, 3.1.3.89 | (ATCC33389_RS08405 or ATCC33389_RS09645) or ATCC33389_RS08930 | -

Genes: ATCC33389_RS05945, ATCC33389_RS03820, ribA, ATCC33389_RS01120, ATCC33389_RS05350, ATCC33389_RS10310, ATCC33389_RS00535, ATCC33389_RS08630, ATCC33389_RS08405, ATCC33389_RS09645, ATCC33389_RS08930, ATCC33389_RS01380, ribH, ATCC33389_RS02390

Subsystem: Vitamin B2 metabolism